output_pathwaytools_CFT073 (PaulineGHG/aucomana): peptidoglycan biosynthesis IV (Enterococcus faecium)
Organism: an organism or community that the file does not name
3 reactions and 5 genes.

reaction | equation | compartment | EC | gene rule | PMID
Penicillin-binding protein 6B precursor | 2 a peptidoglycan dimer (E. faeciums) + H+ → a peptidoglycan tetramer with a D,D cross-link (Enterococcus faecium) + D-alanine | cytosol | - | (c0924) or (c0722) or (c2538) | -
Phospho-N-acetylmuramoyl-pentapeptide- transferase | UDP-N-acetyl-α-D-muramoyl-L-alanyl-γ-D-glutamyl-L-lysyl-D-alanyl-D-alanine + di-trans,octa-cis-undecaprenyl phosphate ⇌ undecaprenyl-diphospho-N-acetylmuramoyl-L-alanyl-γ-D-glutamyl-L-lysyl- D-alanyl-D-alanine + UMP | cytosol | - | c0105 | -
UDP-N-acetylglucosamine--N-acetylmuramyl- (Pentapeptide) pyrophosphoryl-undecaprenol N-acetylglucosamine transferase | undecaprenyl-diphospho-N-acetylmuramoyl-L-alanyl-γ-D-glutamyl-L-lysyl- D-alanyl-D-alanine + UDP-N-acetyl-α-D-glucosamine → H+ + ditrans,octacis-undecaprenyldiphospho-N-acetyl-(N-acetyl-β-D-glucosaminyl)muramoyl-L-alanyl-γ-D-glutamyl-L-lysyl-D-alanyl-D-alanine + UDP | cytosol | - | c0108 | -

Genes: c0924, c0722, c2538, c0105, c0108